# Metabolic pathways - Pseudomonas putida H8234 (part 6 of 10)
KEGG pathway pput01100
Organism: Pseudomonas putida H8234 (Prokaryotes > Bacteria > other Gammaproteobacteria > Pseudomonas)
The steps and any description are KEGG's general ones. This genome's genes are matched to them by orthology.

[Trehalose biosynthesis, D-glucose-1P => trehalose (module M00565, partly present)]
4. Starch <=> Maltodextrin. Starch + n H2O <=> (n+1) Maltodextrin (R11261, EC 3.2.1.68). Catalysed by isoamylase: L483_22645.
5. Maltodextrin <=> 1-alpha-D-[(1->4)-alpha-D-Glucosyl](n-1)-alpha-D-glucopyranoside (R01824, EC 5.4.99.15). Catalysed by (1->4)-alpha-D-glucan 1-alpha-D-glucosylmutase: L483_22635.
6. 1-alpha-D-[(1->4)-alpha-D-Glucosyl](n-1)-alpha-D-glucopyranoside <=> alpha,alpha-Trehalose. 1-alpha-D-[(1->4)-alpha-D-Glucosyl](n-1)-alpha-D-glucopyranoside + H2O <=> alpha,alpha-Trehalose + Maltodextrin (R11256, EC 3.2.1.141). Catalysed by maltooligosyltrehalose trehalohydrolase: L483_22625.

[Pantothenate biosynthesis, valine/L-aspartate => pantothenate (module M00119, partly present)]
1. L-Valine <=> 3-Methyl-2-oxobutanoic acid. Reaction R01214 (L483_18420), as in step 5 of module M00019.
2. 3-Methyl-2-oxobutanoic acid <=> 2-Dehydropantoate. 5,10-Methylenetetrahydrofolate + 3-Methyl-2-oxobutanoic acid + H2O <=> Tetrahydrofolate + 2-Dehydropantoate (R01226, EC 2.1.2.11). Catalysed by 3-methyl-2-oxobutanoate hydroxymethyltransferase: L483_08835, L483_28050.
3. 2-Dehydropantoate <=> (R)-Pantoate. (R)-Pantoate + NADP+ <=> 2-Dehydropantoate + NADPH + H+ (R02472, EC 1.1.1.169). Catalysed by 2-dehydropantoate 2-reductase: L483_09385, L483_10360, L483_26900.
4. New starting compound: L-Aspartate <=> beta-Alanine. Reaction R00489. No gene is listed for this step.
5. (R)-Pantoate + beta-Alanine <=> Pantothenate. ATP + (R)-Pantoate + beta-Alanine <=> AMP + Diphosphate + Pantothenate (R02473, EC 6.3.2.1). Catalysed by pantoate--beta-alanine ligase: panC (L483_28055).

[Purine degradation, xanthine => urea (module M00546, partly present)]
1. Xanthine <=> Urate. Reaction R02103 (L483_11125, L483_11655, L483_11130, L483_11660, L483_23705, L483_23710, L483_11135, L483_11665), as in step 7 of module M00958.
2. Urate <=> 5-Hydroxyisourate. Reaction R02106 or R09514. No gene is listed for this step.
3. 5-Hydroxyisourate <=> 5-Hydroxy-2-oxo-4-ureido-2,5-dihydro-1H-imidazole-5-carboxylate. 5-Hydroxyisourate + H2O <=> 5-Hydroxy-2-oxo-4-ureido-2,5-dihydro-1H-imidazole-5-carboxylate (R06601, EC 3.5.2.17). Catalysed by 5-hydroxyisourate hydrolase: L483_23740.
4. 5-Hydroxy-2-oxo-4-ureido-2,5-dihydro-1H-imidazole-5-carboxylate <=> (S)-Allantoin. 5-Hydroxy-2-oxo-4-ureido-2,5-dihydro-1H-imidazole-5-carboxylate <=> (S)-Allantoin + CO2 (R06604, EC 4.1.1.97). Catalysed by 2-oxo-4-hydroxy-4-carboxy-5-ureidoimidazoline decarboxylase: L483_23750.
5. (S)-Allantoin <=> Allantoate. (S)-Allantoin + H2O <=> Allantoate (R02425, EC 3.5.2.5). Catalysed by allantoinase: L483_23745.
6. Allantoate <=> Urea. Reaction R02422. No gene is listed for this step.

[CDP-Tyv biosynthesis, Glc-1P => CDP-Par => CDP-Tyv (module M01029, partly present)]
1. D-Glucose 1-phosphate <=> CDP-glucose. CTP + D-Glucose 1-phosphate <=> Diphosphate + CDP-glucose (R00956, EC 2.7.7.33). Catalysed by glucose-1-phosphate cytidylyltransferase: L483_24205.
2. CDP-glucose <=> CDP-4-dehydro-6-deoxy-D-glucose. CDP-glucose <=> CDP-4-dehydro-6-deoxy-D-glucose + H2O (R02426, EC 4.2.1.45). Catalysed by CDP-glucose 4,6-dehydratase: L483_24200.
3. CDP-4-dehydro-6-deoxy-D-glucose <=> CDP-4-dehydro-3,6-dideoxy-D-glucose. CDP-4-dehydro-3,6-dideoxy-D-glucose + NAD+ + H2O <=> CDP-4-dehydro-6-deoxy-D-glucose + NADH + H+ (R03391, EC 1.17.1.1). Catalysed by CDP-4-dehydro-6-deoxyglucose reductase, E3: L483_31230; CDP-4-dehydro-6-deoxyglucose reductase, E1: L483_24195. Alternatively: CDP-4-dehydro-3,6-dideoxy-D-glucose + NADP+ + H2O <=> CDP-4-dehydro-6-deoxy-D-glucose + NADPH + H+ (R03392, EC 1.17.1.1). Catalysed by CDP-4-dehydro-6-deoxyglucose reductase, E3: L483_31230; CDP-4-dehydro-6-deoxyglucose reductase, E1: L483_24195.
4. CDP-4-dehydro-3,6-dideoxy-D-glucose <=> CDP-3,6-dideoxy-D-glucose. Reaction R04265. No gene is listed for this step.
5. CDP-3,6-dideoxy-D-glucose <=> CDP-3,6-dideoxy-D-mannose. Reaction R04266. No gene is listed for this step.

[C10-C20 isoprenoid biosynthesis, bacteria (module M00364, partly present)]
1. Dimethylallyl diphosphate + Isopentenyl diphosphate <=> Geranyl diphosphate. Dimethylallyl diphosphate + Isopentenyl diphosphate <=> Diphosphate + Geranyl diphosphate (R01658, EC 2.5.1.1). Catalysed by geranylgeranyl diphosphate synthase, type II: L483_02770.
2. Geranyl diphosphate + Isopentenyl diphosphate <=> trans,trans-Farnesyl diphosphate. Geranyl diphosphate + Isopentenyl diphosphate <=> Diphosphate + trans,trans-Farnesyl diphosphate (R02003, EC 2.5.1.10). Catalysed by geranylgeranyl diphosphate synthase, type II: L483_02770.
3. trans,trans-Farnesyl diphosphate + Isopentenyl diphosphate <=> Geranylgeranyl diphosphate. trans,trans-Farnesyl diphosphate + Isopentenyl diphosphate <=> Diphosphate + Geranylgeranyl diphosphate (R02061, EC 2.5.1.29). Catalysed by geranylgeranyl diphosphate synthase, type II: L483_02770.

[Methionine degradation (module M00035, partly present)]
1. L-Methionine <=> S-Adenosyl-L-methionine. Orthophosphate + Diphosphate + S-Adenosyl-L-methionine <=> ATP + L-Methionine + H2O (R00177, EC 2.5.1.6). Catalysed by S-adenosylmethionine synthetase: L483_29985.
2. S-Adenosyl-L-methionine <=> S-Adenosyl-L-homocysteine. S-Adenosyl-L-methionine + DNA cytosine <=> S-Adenosyl-L-homocysteine + 5-Methylcytosine in DNA (R04858, EC 2.1.1.37). Catalysed by DNA (cytosine-5)-methyltransferase 1: L483_08145, L483_16235.
3. S-Adenosyl-L-homocysteine <=> L-Homocysteine. S-Adenosyl-L-homocysteine + H2O <=> Adenosine + L-Homocysteine (R00192, EC 3.13.2.1). Catalysed by adenosylhomocysteinase: L483_30030.
4. L-Serine + L-Homocysteine <=> L-Cystathionine. Reaction R01290. No gene is listed for this step.

[Adenine ribonucleotide biosynthesis, IMP => ADP,ATP (module M00049, partly present)]
1. IMP <=> N6-(1,2-Dicarboxyethyl)-AMP. GTP + IMP + L-Aspartate <=> GDP + Orthophosphate + N6-(1,2-Dicarboxyethyl)-AMP (R01135, EC 6.3.4.4). Catalysed by adenylosuccinate synthase: L483_29595.
2. N6-(1,2-Dicarboxyethyl)-AMP <=> AMP. Reaction R01083. No gene is listed for this step.
3. AMP <=> ADP. ATP + AMP <=> 2 ADP (R00127, EC 2.7.4.3). Catalysed by adenylate kinase: L483_05395.
4. ADP <=> ATP. ATP + NDP <=> ADP + Nucleoside triphosphate (R00331, EC 2.7.4.6). Catalysed by nucleoside-diphosphate kinase: L483_04295.

[GABA biosynthesis, prokaryotes, putrescine => GABA (module M00136, partly present)]
1. Putrescine <=> gamma-L-Glutamylputrescine. Reaction R07414. No gene is listed for this step.
2. gamma-L-Glutamylputrescine <=> gamma-Glutamyl-gamma-aminobutyraldehyde. gamma-L-Glutamylputrescine + H2O + Oxygen <=> gamma-Glutamyl-gamma-aminobutyraldehyde + Ammonia + Hydrogen peroxide (R07415, EC 1.4.3.-). Catalysed by gamma-glutamylputrescine oxidase: L483_13920, L483_17735, L483_21360, L483_24830, L483_31525.
3. gamma-Glutamyl-gamma-aminobutyraldehyde <=> 4-(L-gamma-Glutamylamino)butanoate. gamma-Glutamyl-gamma-aminobutyraldehyde + NAD+ + H2O <=> 4-(L-gamma-Glutamylamino)butanoate + NADH + H+ (R07417, EC 1.2.1.99). Catalysed by 4-(gamma-glutamylamino)butanal dehydrogenase: L483_10470. Alternatively: gamma-Glutamyl-gamma-aminobutyraldehyde + NADP+ + H2O <=> 4-(L-gamma-Glutamylamino)butanoate + NADPH + H+ (R07418, EC 1.2.1.99). Catalysed by 4-(gamma-glutamylamino)butanal dehydrogenase: L483_10470.
4. 4-(L-gamma-Glutamylamino)butanoate <=> 4-Aminobutanoate. Reaction R07419. No gene is listed for this step.

[C1-unit interconversion, prokaryotes (module M00140, partly present)]
1. Tetrahydrofolate <=> 5,10-Methylenetetrahydrofolate. Reaction R00945 (glyA), as in step 4 of module M00975.
2. 5,10-Methylenetetrahydrofolate <=> 5,10-Methenyltetrahydrofolate. 5,10-Methylenetetrahydrofolate + NADP+ <=> 5,10-Methenyltetrahydrofolate + NADPH (R01220, EC 1.5.1.5). Catalysed by methylenetetrahydrofolate dehydrogenase (NADP+) / methenyltetrahydrofolate cyclohydrolase: L483_09235, L483_16960, L483_19865.
3. 5,10-Methenyltetrahydrofolate <=> 10-Formyltetrahydrofolate. 5,10-Methenyltetrahydrofolate + H2O <=> 10-Formyltetrahydrofolate + H+ (R01655, EC 3.5.4.9). Catalysed by methylenetetrahydrofolate dehydrogenase (NADP+) / methenyltetrahydrofolate cyclohydrolase: L483_09235, L483_16960, L483_19865.
4. 10-Formyltetrahydrofolate <=> Tetrahydrofolate. Reaction R00943. No gene is listed for this step.

[Isoleucine biosynthesis, pyruvate => 2-oxobutanoate (module M00535, partly present)]
1. Pyruvate <=> (R)-2-Methylmalate. Reaction R07399. No gene is listed for this step.
2. (R)-2-Methylmalate <=> 2-Methylmaleate. (R)-2-Methylmalate <=> 2-Methylmaleate + H2O (R03896, EC 4.2.1.35). Catalysed by 3-isopropylmalate/(R)-2-methylmalate dehydratase large subunit: L483_07245, L483_16770; 3-isopropylmalate/(R)-2-methylmalate dehydratase small subunit: L483_07250, L483_16765.
3. 2-Methylmaleate <=> D-erythro-3-Methylmalate. 2-Methylmaleate + H2O <=> D-erythro-3-Methylmalate (R03898, EC 4.2.1.35). Catalysed by 3-isopropylmalate/(R)-2-methylmalate dehydratase large subunit: L483_07245, L483_16770; 3-isopropylmalate/(R)-2-methylmalate dehydratase small subunit: L483_07250, L483_16765.
4. D-erythro-3-Methylmalate <=> 2-Oxobutanoate. 2-Oxobutanoate + CO2 + NADH + H+ <=> D-erythro-3-Methylmalate + NAD+ (R00994, EC 1.1.1.85). Catalysed by 3-isopropylmalate dehydrogenase: L483_07260.

[Thiamine salvage pathway, HMP/HET => TMP (module M00899, partly present)]
1. 5-(2-Hydroxyethyl)-4-methylthiazole <=> 4-Methyl-5-(2-phosphooxyethyl)thiazole. Reaction R04448. No gene is listed for this step.
2. New starting compound: 4-Amino-5-hydroxymethyl-2-methylpyrimidine <=> 4-Amino-2-methyl-5-(phosphooxymethyl)pyrimidine. ATP + 4-Amino-5-hydroxymethyl-2-methylpyrimidine <=> ADP + 4-Amino-2-methyl-5-(phosphooxymethyl)pyrimidine (R03471, EC 2.7.1.49). Catalysed by hydroxymethylpyrimidine/phosphomethylpyrimidine kinase: L483_29055.
3. 4-Amino-2-methyl-5-(phosphooxymethyl)pyrimidine <=> 4-Amino-5-hydroxymethyl-2-methylpyrimidine diphosphate. Reaction R04509 (L483_29055), as in step 7 of module M00895.
4. 4-Amino-5-hydroxymethyl-2-methylpyrimidine diphosphate + 4-Methyl-5-(2-phosphooxyethyl)thiazole <=> Thiamin monophosphate. 4-Amino-5-hydroxymethyl-2-methylpyrimidine diphosphate + 4-Methyl-5-(2-phosphooxyethyl)thiazole <=> Diphosphate + Thiamin monophosphate (R03223, EC 2.5.1.3). Catalysed by thiamine-phosphate pyrophosphorylase: L483_29060.

[Polyamine biosynthesis, arginine => agmatine => putrescine => spermidine (module M00133, partly present)]
1. L-Arginine <=> Agmatine. L-Arginine <=> Agmatine + CO2 (R00566, EC 4.1.1.19). Catalysed by arginine decarboxylase: L483_23045; arginine decarboxylase: L483_02970.
2. Agmatine <=> Putrescine. Agmatine + H2O <=> Putrescine + Urea (R01157, EC 3.5.3.11). Catalysed by agmatinase: L483_08775, L483_10960.
3. New starting compound: S-Adenosyl-L-methionine <=> S-Adenosylmethioninamine. Reaction R00178. No gene is listed for this step.
4. S-Adenosylmethioninamine + Putrescine <=> Spermidine. Reaction R01920. No gene is listed for this step.

[GABA biosynthesis, eukaryotes, putrescine => GABA (module M00135, partly present)]
1. Putrescine <=> N-Acetylputrescine. Reaction R01156. No gene is listed for this step.
2. N-Acetylputrescine <=> N4-Acetylaminobutanal. N-Acetylputrescine + H2O + Oxygen <=> N4-Acetylaminobutanal + Ammonia + Hydrogen peroxide (R04025, EC 1.4.3.4). Catalysed by monoamine oxidase: L483_20065, L483_30065.
3. N4-Acetylaminobutanal <=> 4-Acetamidobutanoate. N4-Acetylaminobutanal + NAD+ + H2O <=> 4-Acetamidobutanoate + NADH + H+ (R05050, EC 1.2.1.3). Catalysed by aldehyde dehydrogenase (NAD+): L483_19360.
4. 4-Acetamidobutanoate <=> 4-Aminobutanoate. Reaction R01987. No gene is listed for this step.

[Acylglycerol degradation (module M00098, partly present)]
1. Triacylglycerol <=> 1,2-Diacyl-sn-glycerol. Triacylglycerol + H2O <=> 1,2-Diacyl-sn-glycerol + Fatty acid (R02250, EC 3.1.1.3). Catalysed by triacylglycerol lipase: L483_29420.
2. 1,2-Diacyl-sn-glycerol <=> 1-Acylglycerol. 1,2-Diacyl-sn-glycerol + H2O <=> 1-Acylglycerol + Fatty acid (R02687, EC 3.1.1.3). Catalysed by triacylglycerol lipase: L483_29420.
3. 1-Acylglycerol <=> Glycerol. Reaction R01351. No gene is listed for this step.

[Galactose degradation, Leloir pathway, galactose => alpha-D-glucose-1P (module M00632, partly present)]
1. D-Galactose <=> alpha-D-Galactose (R10619, EC 5.1.3.3). Catalysed by aldose 1-epimerase: L483_25580.
2. alpha-D-Galactose <=> alpha-D-Galactose 1-phosphate. Reaction R01092. No gene is listed for this step.
3. alpha-D-Galactose 1-phosphate + UDP-glucose <=> UDP-alpha-D-galactose + D-Glucose 1-phosphate. Reaction R00955. No gene is listed for this step.
4. UDP-alpha-D-galactose <=> UDP-glucose. UDP-glucose <=> UDP-alpha-D-galactose (R00291, EC 5.1.3.2). Catalysed by UDP-glucose 4-epimerase: L483_02640, L483_17820.

[Glycogen degradation, glycogen => glucose-6P (module M00855, partly present)]
1. Starch <=> D-Glucose 1-phosphate. Starch + Orthophosphate <=> Amylose + D-Glucose 1-phosphate (R02111, EC 2.4.1.1). Catalysed by glycogen phosphorylase: L483_30365; 4-alpha-glucanotransferase: L483_22630.
2. D-Glucose 1-phosphate <=> D-Glucose 6-phosphate (R08639, EC 5.4.2.2). Catalysed by phosphoglucomutase: L483_18760; phosphomannomutase / phosphoglucomutase: L483_06410, L483_31590.

[GDP-DDmanHep biosynthesis, sedoheptulose-7P => GDP-DDmanHep (module M01028, partly present)]
1. Sedoheptulose 7-phosphate <=> D-glycero-alpha-D-manno-Heptose 7-phosphate (R09769, EC 5.3.1.28). Catalysed by D-sedoheptulose 7-phosphate isomerase: L483_27045.
2. D-glycero-alpha-D-manno-Heptose 7-phosphate <=> D-glycero-alpha-D-manno-Heptose 1,7-bisphosphate. Reaction R09770. No gene is listed for this step.
3. D-glycero-alpha-D-manno-Heptose 1,7-bisphosphate <=> D-glycero-alpha-D-manno-Heptose 1-phosphate. D-glycero-alpha-D-manno-Heptose 1,7-bisphosphate + H2O <=> D-glycero-alpha-D-manno-Heptose 1-phosphate + Orthophosphate (R09771, EC 3.1.3.83). Catalysed by D-glycero-D-manno-heptose 1,7-bisphosphate phosphatase: L483_32350.
4. D-glycero-alpha-D-manno-Heptose 1-phosphate <=> GDP-D-glycero-alpha-D-manno-heptose. Reaction R09772. No gene is listed for this step.

[Dimethylsulfoniopropionate (DMSP) degradation, demethylation pathway, DMSP => methanethiol (module M00990, partly present)]
1. S,S-Dimethyl-beta-propiothetin <=> 3-(Methylthio)propanoate. Reaction R10333. No gene is listed for this step.
2. 3-(Methylthio)propanoate <=> 3-(Methylthio)propanoyl-CoA. ATP + 3-(Methylthio)propanoate + CoA <=> AMP + Diphosphate + 3-(Methylthio)propanoyl-CoA (R10820, EC 6.2.1.44). Catalysed by 3-(methylthio)propionyl---CoA ligase: L483_18615.
3. 3-(Methylthio)propanoyl-CoA <=> 3-(Methylthio)acryloyl-CoA. 3-(Methylthio)propanoyl-CoA + Acceptor <=> 3-(Methylthio)acryloyl-CoA + Reduced acceptor (R11130, EC 1.3.99.41). Catalysed by 3-(methylsulfanyl)propanoyl-CoA dehydrogenase: L483_01880, L483_01890, L483_09050, L483_18620.
4. 3-(Methylthio)acryloyl-CoA <=> Methanethiol + Acetaldehyde. Reaction R10936. No gene is listed for this step.

[Zeaxanthin biosynthesis, lycopene => beta-carotene => zeaxanthin (module M01045, partly present)]
1. Lycopene <=> gamma-Carotene. Reaction R05341. No gene is listed for this step.
2. gamma-Carotene <=> beta-Carotene. Reaction R03824. No gene is listed for this step.
3. beta-Carotene => beta-Cryptoxanthin. beta-Carotene + 2 Reduced ferredoxin + H+ + Oxygen <=> beta-Cryptoxanthin + 2 Oxidized ferredoxin + H2O (R07558, EC 1.14.15.24). Catalysed by beta-carotene 3-hydroxylase: L483_17455.
4. beta-Cryptoxanthin => Zeaxanthin. beta-Cryptoxanthin + 2 Reduced ferredoxin + H+ + Oxygen <=> Zeaxanthin + 2 Oxidized ferredoxin + H2O (R07559, EC 1.14.15.24). Catalysed by beta-carotene 3-hydroxylase: L483_17455.

[Further reactions]
3-Oxopropanoate <=> 3-Hydroxypropanoate. 3-Hydroxypropanoate + NADP+ <=> 3-Oxopropanoate + NADPH + H+ (R09289, EC 1.1.1.-). Catalysed by 3-hydroxy acid dehydrogenase / malonic semialdehyde reductase: L483_02565, L483_29455.
3-Hydroxypropionyl-CoA <=> Propenoyl-CoA. 3-Hydroxypropionyl-CoA <=> Propenoyl-CoA + H2O (R03045, EC 4.2.1.17). Catalysed by enoyl-CoA hydratase: L483_08885, L483_14115, L483_17245; 3-hydroxyacyl-CoA dehydrogenase / enoyl-CoA hydratase / 3-hydroxybutyryl-CoA epimerase / enoyl-CoA isomerase: fadB.
2-Hydroxy-2,4-pentadienoate <=> 4-Hydroxy-2-oxopentanoate. 2-Hydroxy-2,4-pentadienoate + H2O <=> 4-Hydroxy-2-oxopentanoate (R02601, EC 4.2.1.80). Catalysed by 2-oxopent-4-enoate/cis-2-oxohex-4-enoate hydratase: L483_14065.
4-Hydroxy-2-oxopentanoate <=> Pyruvate + Acetaldehyde. Acetaldehyde + Pyruvate <=> 4-Hydroxy-2-oxopentanoate (R00750, EC 4.1.3.39). Catalysed by 4-hydroxy 2-oxovalerate aldolase: L483_06510; 4-hydroxy-2-oxovalerate/4-hydroxy-2-oxohexanoate aldolase: L483_14055.
Acetaldehyde <=> Acetyl-CoA. Acetaldehyde + CoA + NAD+ <=> Acetyl-CoA + NADH + H+ (R00228, EC 1.2.1.10). Catalysed by acetaldehyde/propanal dehydrogenase: L483_14060.
2-Hydroxy-cis-hex-2,4-dienoate <=> 4-Hydroxy-2-oxohexanoic acid. 2-Hydroxy-cis-hex-2,4-dienoate + H2O <=> 4-Hydroxy-2-oxohexanoic acid (R05864, EC 4.2.1.132). Catalysed by 2-oxopent-4-enoate/cis-2-oxohex-4-enoate hydratase: L483_14065.
4-Hydroxy-2-oxohexanoic acid <=> Pyruvate + Propanal. Propanal + Pyruvate <=> 4-Hydroxy-2-oxohexanoic acid (R05298, EC 4.1.3.43). Catalysed by 4-hydroxy-2-oxovalerate/4-hydroxy-2-oxohexanoate aldolase: L483_14055.
Propanal <=> Propanoyl-CoA. Propanal + NAD+ + CoA <=> Propanoyl-CoA + NADH + H+ (R09097, EC 1.2.1.87). Catalysed by acetaldehyde/propanal dehydrogenase: L483_14060.
3-Oxo-OPC8-CoA <=> OPC6-CoA. OPC6-CoA + Acetyl-CoA <=> CoA + 3-Oxo-OPC8-CoA (R07891, EC 2.3.1.16). Catalysed by acetyl-CoA acyltransferase: L483_09035, L483_14270, L483_14290, fadA.
3-Oxo-OPC6-CoA <=> OPC4-CoA. OPC4-CoA + Acetyl-CoA <=> CoA + 3-Oxo-OPC6-CoA (R07895, EC 2.3.1.16). Catalysed by acetyl-CoA acyltransferase: L483_09035, L483_14270, L483_14290, fadA.
3-Oxo-OPC4-CoA <=> (+)-7-Isojasmonic acid CoA. (+)-7-Isojasmonic acid CoA + Acetyl-CoA <=> CoA + 3-Oxo-OPC4-CoA (R07899, EC 2.3.1.16). Catalysed by acetyl-CoA acyltransferase: L483_09035, L483_14270, L483_14290, fadA.
(R)-3-Hydroxybutanoyl-CoA <=> Crotonoyl-CoA. (R)-3-Hydroxybutanoyl-CoA <=> Crotonoyl-CoA + H2O (R03027, EC 4.2.1.55). Catalysed by 3-hydroxybutyryl-CoA dehydratase: L483_24850.
2-Oxoglutarate <=> L-Glutamate. L-Glutamate + NADP+ + H2O <=> 2-Oxoglutarate + Ammonia + NADPH + H+ (R00248, EC 1.4.1.13, 1.4.1.4). Catalysed by glutamate dehydrogenase (NADP+): L483_03430; glutamate synthase (NADPH) large chain: gltB (L483_30525); glutamate synthase (NADPH) small chain: L483_30520.
D-Erythrose 4-phosphate + Glycerone phosphate <=> Sedoheptulose 1,7-bisphosphate. Sedoheptulose 1,7-bisphosphate <=> Glycerone phosphate + D-Erythrose 4-phosphate (R01829, EC 4.1.2.13). Catalysed by fructose-bisphosphate aldolase, class II: L483_29950.
5'-Methylthioadenosine <=> 5-Methylthio-D-ribose. 5'-Methylthioadenosine + H2O <=> Adenine + 5-Methylthio-D-ribose (R01401, EC 3.2.2.9). Catalysed by adenosylhomocysteine nucleosidase: L483_17405.
5'-Methylthioadenosine <=> S-Methyl-5-thio-D-ribose 1-phosphate. 5'-Methylthioadenosine + Orthophosphate <=> Adenine + S-Methyl-5-thio-D-ribose 1-phosphate (R01402, EC 2.4.2.28). Catalysed by purine-nucleoside/S-methyl-5'-thioadenosine phosphorylase / adenosine deaminase: L483_03245.
S-Methyl-5-thio-D-ribose 1-phosphate <=> S-Methyl-5-thio-D-ribulose 1-phosphate (R04420, EC 5.3.1.23). Catalysed by methylthioribose-1-phosphate isomerase: L483_06355.
1,2-Dihydroxy-5-(methylthio)pent-1-en-3-one <=> 4-Methylthio-2-oxobutanoic acid. 1,2-Dihydroxy-5-(methylthio)pent-1-en-3-one + Oxygen <=> 4-Methylthio-2-oxobutanoic acid + Formate (R07364, EC 1.13.11.54). Catalysed by 1,2-dihydroxy-3-keto-5-methylthiopentene dioxygenase: L483_06690.
4-Methylthio-2-oxobutanoic acid <=> L-Methionine. 4-Methylthio-2-oxobutanoic acid + L-Glutamate <=> L-Methionine + 2-Oxoglutarate (R07396, EC 2.6.1.57). Catalysed by aromatic-amino-acid transaminase: L483_07160, L483_18815.
trans-Anhydromevalonate 5-phosphate <=> Isopentenyl phosphate. trans-Anhydromevalonate 5-phosphate <=> Isopentenyl phosphate + CO2 (R12895, EC 4.1.1.126). Catalysed by flavin prenyltransferase: L483_02870.
Phosphoenolpyruvate <=> Pyruvate. ATP + Pyruvate <=> ADP + Phosphoenolpyruvate (R00200, EC 2.7.1.40). Catalysed by pyruvate kinase: L483_23820, L483_26655.
2-Phosphoglycolate <=> Glycolate. 2-Phosphoglycolate + H2O <=> Glycolate + Orthophosphate (R01334, EC 3.1.3.18). Catalysed by phosphoglycolate phosphatase: L483_00110, L483_02120, L483_07055.
Glycolate + Oxygen <=> Glyoxylate + Hydrogen peroxide (R00475, EC 1.1.3.15). Catalysed by glycolate dehydrogenase FAD-linked subunit: L483_19595; glycolate dehydrogenase FAD-binding subunit: glcE (L483_19600); glycolate dehydrogenase iron-sulfur subunit: glcF (L483_19605).
Hydroxypyruvate <=> D-Glycerate. D-Glycerate + NADP+ <=> Hydroxypyruvate + NADPH + H+ (R01392, EC 1.1.1.79, 1.1.1.81). Catalysed by glyoxylate/hydroxypyruvate/2-ketogluconate reductase: L483_27355.
Uridine <=> alpha-D-Ribose 1-phosphate. Uridine + Orthophosphate <=> Uracil + alpha-D-Ribose 1-phosphate (R01876, EC 2.4.2.2). Catalysed by purine/pyrimidine-nucleoside phosphorylase: L483_23570.
D-Ribulose 1-phosphate <=> Glycerone phosphate. D-Ribulose 1-phosphate <=> Glycerone phosphate + Glycolaldehyde (R12696, EC 4.1.2.17). Catalysed by L-fuculose-phosphate aldolase: L483_07515.
Demethylmenaquinol <=> Menaquinol. Demethylmenaquinol + S-Adenosyl-L-methionine <=> Menaquinol + S-Adenosyl-L-homocysteine (R09736, EC 2.1.1.163). Catalysed by demethylmenaquinone methyltransferase / 2-methoxy-6-polyprenyl-1,4-benzoquinol methylase: ubiE.
3,4-Dihydroxy-L-phenylalanine <=> 4,5-seco-Dopa. 3,4-Dihydroxy-L-phenylalanine + Oxygen <=> 4,5-seco-Dopa (R08836, EC 1.13.11.-). Catalysed by 4,5-DOPA dioxygenase extradiol: L483_06860.
Coproporphyrin III <=> Fe-coproporphyrin III. Fe-coproporphyrin III + 2 H+ <=> Coproporphyrin III + Fe2+ (R11329, EC 4.99.1.9). Catalysed by protoporphyrin/coproporphyrin ferrochelatase: L483_03775.
Oxaloacetate <=> L-Aspartate. L-Aspartate + 2-Oxoglutarate <=> Oxaloacetate + L-Glutamate (R00355, EC 2.6.1.1). Catalysed by aspartate aminotransferase: L483_19525.
Pyruvate <=> L-Alanine. L-Alanine + 2-Oxoglutarate <=> Pyruvate + L-Glutamate (R00258, EC 2.6.1.2). Catalysed by alanine-synthesizing transaminase: L483_06875.
N-Acetyl-L-citrulline <=> L-Citrulline. N-Acetyl-L-citrulline + H2O <=> Acetate + L-Citrulline (R09107, EC 3.5.1.16). Catalysed by acetylornithine deacetylase: L483_18700, L483_31100.
Anthraniloyl-CoA <=> 2-Methylquinolin-4-ol. Anthraniloyl-CoA + 2 Malonyl-CoA <=> 2-Methylquinolin-4-ol + 3 CO2 + 3 CoA (R12049, EC 2.3.1.-). Catalysed by acyl carrier protein: acpP (L483_07095).
Indoleglycerol phosphate <=> Indole. Indoleglycerol phosphate <=> Indole + D-Glyceraldehyde 3-phosphate (R02340, EC 4.2.1.20). Catalysed by tryptophan synthase alpha chain: trpA; tryptophan synthase beta chain: L483_00055.
Acetyl phosphate <=> Acetyl-CoA. Acetyl-CoA + Orthophosphate <=> CoA + Acetyl phosphate (R00230, EC 2.3.1.8). Catalysed by phosphate acetyltransferase: L483_03915.
Acetate <=> Acetyl-CoA. ATP + Acetate + CoA <=> AMP + Diphosphate + Acetyl-CoA (R00235, EC 6.2.1.1). Catalysed by acetyl-CoA synthetase: L483_08865, L483_24510, L483_28065.
5,10-Methylenetetrahydrofolate <=> 5-Methyltetrahydrofolate. 5-Methyltetrahydrofolate + NAD+ <=> 5,10-Methylenetetrahydrofolate + NADH + H+ (R07168, EC 1.5.1.54). Catalysed by methylenetetrahydrofolate reductase (NADH): L483_27685, L483_30035.
L-4-Hydroxyphenylglycine + L-Arginine + L-Serine <=> Nocardicin G. 5 ATP + 3 L-4-Hydroxyphenylglycine + L-Arginine + L-Serine + H2O <=> 5 AMP + 5 Diphosphate + Nocardicin G + L-4-Hydroxyphenylglycyl-L-arginine (R10880). Catalysed by MbtH protein: L483_19850.
D-Glyceraldehyde 3-phosphate <=> 3-Phospho-D-glycerate. D-Glyceraldehyde 3-phosphate + NADP+ + H2O <=> 3-Phospho-D-glycerate + NADPH + H+ (R01058, EC 1.2.1.9). Catalysed by glyceraldehyde-3-phosphate dehydrogenase (NADP+): L483_13415.
5-Aminopentanal <=> 5-Aminopentanoate. 5-Aminopentanal + NAD+ + H2O <=> 5-Aminopentanoate + NADH + H+ (R12215, EC 1.2.1.19). Catalysed by aminobutyraldehyde dehydrogenase: L483_05275.
Thiamin monophosphate <=> Thiamine. Thiamin monophosphate + H2O <=> Thiamine + Orthophosphate (R02135, EC 3.1.3.100). Catalysed by ribosome biogenesis GTPase / thiamine phosphate phosphatase: L483_29665.
L-Tryptophan <=> Tryptamine. L-Tryptophan <=> Tryptamine + CO2 (R00685, EC 4.1.1.105, 4.1.1.28). Catalysed by aromatic-L-amino-acid/L-tryptophan decarboxylase: L483_10035.
2-trans,6-trans-Farnesal <=> Farnesoic acid. 2-trans,6-trans-Farnesal + NAD+ + H2O <=> Farnesoic acid + NADH + H+ (R08146, EC 1.2.1.3). Catalysed by aldehyde dehydrogenase (NAD+): L483_19360.
L-Threonine <=> 2-Oxobutanoate. L-Threonine <=> 2-Oxobutanoate + Ammonia (R00996, EC 4.3.1.19). Catalysed by threonine dehydratase: L483_17520, L483_18085, L483_30880; L-serine/L-threonine ammonia-lyase: L483_12875.
S-Adenosyl-L-homocysteine <=> S-Ribosyl-L-homocysteine. S-Adenosyl-L-homocysteine + H2O <=> S-Ribosyl-L-homocysteine + Adenine (R00194, EC 3.2.2.9). Catalysed by adenosylhomocysteine nucleosidase: L483_17405.
L-Cystathionine <=> L-Cysteine. L-Cystathionine + H2O <=> L-Cysteine + Ammonia + 2-Oxobutanoate (R01001, EC 4.4.1.1). Catalysed by cystathionine gamma-lyase: L483_25075.
7,8-Dihydroneopterin 3'-triphosphate <=> 6-Pyruvoyltetrahydropterin. 7,8-Dihydroneopterin 3'-triphosphate <=> 6-Pyruvoyltetrahydropterin + Triphosphate (R04286, EC 4.2.3.12). Catalysed by 6-pyruvoyltetrahydropterin/6-carboxytetrahydropterin synthase: L483_09465.
L-Tyrosine <=> Tyramine. L-Tyrosine <=> Tyramine + CO2 (R00736, EC 4.1.1.28). Catalysed by aromatic-L-amino-acid/L-tryptophan decarboxylase: L483_10035.
Ammonia <=> L-Glutamine. ATP + L-Glutamate + Ammonia <=> ADP + Orthophosphate + L-Glutamine (R00253, EC 6.3.1.2). Catalysed by glutamine synthetase: L483_08645, L483_16945, L483_17725, L483_19190, L483_24340, L483_24825, glnA (L483_30385), L483_31085, L483_31090, L483_31635.
(2R)-3-Sulfolactate <=> 3-Sulfopyruvate. (2R)-3-Sulfolactate + NAD+ <=> 3-Sulfopyruvate + NADH + H+ (R07136, EC 1.1.1.37). Catalysed by malate dehydrogenase: L483_03370.
L-Aspartate 4-semialdehyde <=> L-2,4-Diaminobutanoate. L-Glutamate + L-Aspartate 4-semialdehyde <=> 2-Oxoglutarate + L-2,4-Diaminobutanoate (R06977, EC 2.6.1.76). Catalysed by diaminobutyrate-2-oxoglutarate transaminase: L483_23465.
Propanoyl-CoA <=> Propenoyl-CoA. Electron-transferring flavoprotein + Propanoyl-CoA <=> Reduced electron-transferring flavoprotein + Propenoyl-CoA (R04432, EC 1.3.8.1). Catalysed by butyryl-CoA dehydrogenase: L483_08880.
3-Oxopropanoate <=> Acetyl-CoA. 3-Oxopropanoate + CoA + NAD+ <=> Acetyl-CoA + CO2 + NADH + H+ (R00705, EC 1.2.1.18, 1.2.1.27). Catalysed by malonate-semialdehyde dehydrogenase (acetylating) / methylmalonate-semialdehyde dehydrogenase: L483_03120, L483_27860.
3-Oxopropanoate <=> Acetyl-CoA. 3-Oxopropanoate + CoA + NADP+ <=> Acetyl-CoA + CO2 + NADPH + H+ (R00706, EC 1.2.1.18). Catalysed by malonate-semialdehyde dehydrogenase (acetylating) / methylmalonate-semialdehyde dehydrogenase: L483_03120, L483_27860.
5-Carboxymethyl-2-hydroxymuconate <=> 5-Carboxy-2-oxohept-3-enedioate (R04379, EC 5.3.3.10). Catalysed by 5-carboxymethyl-2-hydroxymuconate isomerase: L483_21755.
L-Ribulose 5-phosphate <=> D-Xylulose 5-phosphate (R05850, EC 5.1.3.4). Catalysed by L-ribulose-5-phosphate 4-epimerase: L483_10115.
Acetoacetate <=> (R)-3-Hydroxybutanoate. (R)-3-Hydroxybutanoate + NAD+ <=> Acetoacetate + NADH + H+ (R01361, EC 1.1.1.30). Catalysed by 3-hydroxybutyrate dehydrogenase: L483_18025.
1-Dephospho-KDO2-lipid A <=> 1-PEtN-KDO2-lipid A. Phosphatidylethanolamine + 1-Dephospho-KDO2-lipid A <=> Diacylglycerol + 1-PEtN-KDO2-lipid A (R12202, EC 2.7.8.43). Catalysed by lipid A ethanolaminephosphotransferase: L483_16105, L483_25065.
3-Aminopropanal <=> beta-Alanine. 3-Aminopropanal + NAD+ + H2O <=> beta-Alanine + NADH + H+ (R00904, EC 1.2.1.3). Catalysed by aldehyde dehydrogenase (NAD+): L483_19360.
8-Amino-7-(carboxyamino)nonanoate <=> Dethiobiotin. 8-Amino-7-(carboxyamino)nonanoate + ATP <=> Dethiobiotin + ADP + Orthophosphate (R12934, EC 6.3.3.3). Catalysed by dethiobiotin synthetase: L483_01870.
1D-myo-Inositol 3-phosphate <=> myo-Inositol. 1D-myo-Inositol 3-phosphate + H2O <=> myo-Inositol + Orthophosphate (R01187, EC 3.1.3.25). Catalysed by myo-inositol-1(or 4)-monophosphatase: L483_04240.
5-Hydroxy-L-tryptophan <=> Serotonin. 5-Hydroxy-L-tryptophan <=> Serotonin + CO2 (R02701, EC 4.1.1.28). Catalysed by aromatic-L-amino-acid/L-tryptophan decarboxylase: L483_10035.
3,4-Dihydroxy-L-phenylalanine <=> Dopamine. 3,4-Dihydroxy-L-phenylalanine <=> Dopamine + CO2 (R02080, EC 4.1.1.28). Catalysed by aromatic-L-amino-acid/L-tryptophan decarboxylase: L483_10035.
(S)-Malate <=> Pyruvate + CO2. (S)-Malate + NADP+ <=> Pyruvate + CO2 + NADPH + H+ (R00216, EC 1.1.1.40). Catalysed by malate dehydrogenase (oxaloacetate-decarboxylating)(NADP+): L483_30570.
